Cardiolipin Biosynthesis CL(13:0/14:0/i-21:0/a-25:0) (SMP0303856)

Organism: Mus musculus
Category: Metabolite Pathway / Metabolic

Description
Cardiolipin (CL) is an important component of the inner mitochondrial membrane where it constitutes about 20% of the total lipid composition. It is essential for the optimal function of numerous enzymes that are involved in mitochondrial energy metabolism (Wikipedia). Cardiolipin biosynthesis occurs mainly in the mitochondria, but there also exists an alternative synthesis route for CDP-diacylglycerol that takes place in the endoplasmic reticulum. This second route may supplement this pathway. All membrane-localized enzymes are coloured dark green in the image. First, dihydroxyacetone phosphate (or glycerone phosphate) from glycolysis is used by the cytosolic enzyme glycerol-3-phosphate dehydrogenase [NAD(+)] to synthesize sn-glycerol 3-phosphate. Second, the mitochondrial outer membrane enzyme glycerol-3-phosphate acyltransferase esterifies an acyl-group to the sn-1 position of sn-glycerol 3-phosphate to form 1-acyl-sn-glycerol 3-phosphate (lysophosphatidic acid or LPA). Third, the enzyme 1-acyl-sn-glycerol-3-phosphate acyltransferase converts LPA into phosphatidic acid (PA or 1,2-diacyl-sn-glycerol 3-phosphate) by esterifying an acyl-group to the sn-2 position of the glycerol backbone. PA is then transferred to the inner mitochondrial membrane to continue cardiolipin synthesis. Fourth, magnesium-dependent phosphatidate cytidylyltransferase catalyzes the conversion of PA into CDP-diacylglycerol. Fifth, CDP-diacylglycerol--glycerol-3-phosphate 3-phosphatidyltransferase synthesizes phosphatidylglycerophosphate (PGP). Sixth, phosphatidylglycerophosphatase and protein-tyrosine phosphatase dephosphorylates PGP to form phosphatidylglycerol (PG). Last, cardiolipin synthase catalyzes the synthesis of cardiolipin by transferring a phosphatidyl group from a second CDP-diacylglycerol to PG. It requires a divalent metal cation cofactor.

Reactions among these elements
1. Dihydroxyacetone phosphate + NADH => Glycerol 3-phosphate + NAD; enzyme: Glycerol-3-phosphate dehydrogenase [NAD(+)], cytoplasmic (Gpd1)

Proteins
Glycerol-3-phosphate dehydrogenase [NAD(+)], cytoplasmic (Gpd1, P13707); Glycerol-3-phosphate dehydrogenase [NAD(+)], cytoplasmic (Gpd1, Q5DTS5); 1-Acyl-sn-glycerol-3-phosphate acyltransferase epsilon (Agpat5, Q9D1E8); 1-acyl-sn-glycerol-3-phosphate acyltransferase epsilon (Agpat5, Q8CGN6); Phosphatidate cytidylyltransferase 2 (Cds2, Q99L43); Phosphatidate cytidylyltransferase 2 (Cds2, Q6NSU1); CDP-diacylglycerol--glycerol-3-phosphate 3-phosphatidyltransferase, mitochondrial (Pgs1, Q8BHF7); CDP-diacylglycerol--glycerol-3-phosphate 3-phosphatidyltransferase, mitochondrial (Pgs1, Q8R4R7); Phosphatidylglycerophosphatase and protein-tyrosine phosphatase 1 (Ptpmt1, Q66GT5); Phosphatidylglycerophosphatase and protein-tyrosine phosphatase 1 (Ptpmt1, Q9D622); Glycerol-3-phosphate acyltransferase; Cardiolipin synthase

Genes in the diagram
Gpam, Crls1

Metabolites
CDP-DG(i-21:0/a-25:0); Coenzyme A; Cytidine monophosphate; Cytidine triphosphate; Dihydroxyacetone phosphate; Glycerol 3-phosphate; Hydrogen Ion; NAD; NADH; PG(16:0/16:0); Phosphate; Pyrophosphate; Tetradecanoyl-CoA ; Tridecanoyl-CoA; Water

References
PMID 3027100, PMID 3755721, PMID 3015943, PMID 1721057, PMID 16682971, PMID 16141072